e_coli_core (jccvila/Estrelaetal2021_FunctionalAttractors): C4 photosynthetic carbon assimilation cycle, NADP-ME type
Organism: Escherichia coli str. K-12 substr. MG1655
2 reactions.
The model file names no subsystems; reactions are grouped by the subsystem or pathway that their identifiers have in BiGG, VMH, KEGG or MetaCyc, so a group may be only a fragment of its pathway.

Boundary reactions, extracellular space, leaves the system: L-Malate; Pyruvate.